163 (emmaatlls/git_repository_emma): Alginate biosynthesis
Organism: an organism or community that the file does not name
31 reactions and 11 genes.
The model file names no subsystems; reactions are grouped by the subsystem or pathway that their identifiers have in BiGG, VMH, KEGG or MetaCyc, so a group may be only a fragment of its pathway.

1. GDP mannose 6 dehydrogenase
   GDP-D-mannose + H2O + 2 NAD+ => GDP D mannuronate + 3 H+ + 2 NADH  (cytosol)
   Genes: PLDIME_01161

2. Prealginate biosynthesis from KT2440
   5 GDP D mannuronate [cytosol] + H2O [cytosol] => 5 GDP [cytosol] + 5 H+ [periplasm] + Prealginate KT2440 beta 1 4 linked copolymers of beta D mannuronic acid 5 units [periplasm]
   Genes: PLDIME_01162 and PLDIME_01163 and PLDIME_01164 and PLDIME_01167

3. O Acetylation of Alginate  2 units   acetyl coa dependent
   Acetyl-CoA [cytosol] + Prealginate KT2440 beta 1 4 linked copolymers of beta D mannuronic acid 5 units [periplasm] => CoA [cytosol] + Polymer 5 units of D mannuronate 1units acetylated [periplasm]
   Genes: PLDIME_01169 and PLDIME_01170 and PLDIME_01171

4. Alginate C5 mannuronate epimerase
   Polymer 5 units of D mannuronate 1units acetylated <=> Alginate 1 units of acetylated D mannuronate and 4 units ofL guluronate  (periplasm)
   Genes: PLDIME_01166

5. Alginate secretion  AlgE dependent
   Alginate 1 units of acetylated D mannuronate and 4 units ofL guluronate [periplasm] => Alginate 1 units of acetylated D mannuronate and 4 units ofL guluronate [extracellular space]
   Genes: PLDIME_01165

6. O Acetylation of Alginate  2 units   acetyl coa dependent
   2 Acetyl-CoA [cytosol] + Prealginate KT2440 beta 1 4 linked copolymers of beta D mannuronic acid 5 units [periplasm] => 2 CoA [cytosol] + Polymer 5 units of D mannuronate 2 units acetylated [periplasm]
   Genes: PLDIME_01169 and PLDIME_01170

7. Alginate C5 mannuronate epimerase
   Polymer 5 units of D mannuronate 2 units acetylated <=> Alginate 2 units of acetylated D mannuronate and 3 units ofL guluronate  (periplasm)
   Genes: PLDIME_01166

8. Alginate secretion  AlgE dependent
   Alginate 2 units of acetylated D mannuronate and 3 units ofL guluronate [periplasm] => Alginate 2 units of acetylated D mannuronate and 3 units ofL guluronate [extracellular space]
   Genes: PLDIME_01165

9. O Acetylation of Alginate  3 units   acetyl coa dependent
   3 Acetyl-CoA [cytosol] + Prealginate KT2440 beta 1 4 linked copolymers of beta D mannuronic acid 5 units [periplasm] => 3 CoA [cytosol] + Polymer 5 units of D mannuronate 3 units acetylated [periplasm]
   Genes: PLDIME_01169 and PLDIME_01170 and PLDIME_01171

10. Alginate C5 mannuronate epimerase
   Polymer 5 units of D mannuronate 3 units acetylated <=> Alginate 3 units of acetylated D mannuronate and 2 units ofL guluronate  (periplasm)
   Genes: PLDIME_01166

11. Alginate secretion  AlgE dependent
   Alginate 3 units of acetylated D mannuronate and 2 units ofL guluronate [periplasm] => Alginate 3 units of acetylated D mannuronate and 2 units ofL guluronate [extracellular space]
   Genes: PLDIME_01165

12. O Acetylation of Alginate  4 units   acetyl coa dependent
   4 Acetyl-CoA [cytosol] + Prealginate KT2440 beta 1 4 linked copolymers of beta D mannuronic acid 5 units [periplasm] => 4 CoA [cytosol] + Polymer 5 units of D mannuronate 4 units acetylated [periplasm]
   Genes: PLDIME_01169 and PLDIME_01170 and PLDIME_01171

13. Alginate C5 mannuronate epimerase
   Polymer 5 units of D mannuronate 4 units acetylated <=> Alginate 4 units of acetylated D mannuronate and one unit ofL guluronate  (periplasm)
   Genes: PLDIME_01166

14. Alginate secretion  AlgE dependent
   Alginate 4 units of acetylated D mannuronate and one unit ofL guluronate [periplasm] => Alginate 4 units of acetylated D mannuronate and one unit ofL guluronate [extracellular space]
   Genes: PLDIME_01165

15. O Acetylation of Alginate  5 units   acetyl coa dependent
   5 Acetyl-CoA [cytosol] + Prealginate KT2440 beta 1 4 linked copolymers of beta D mannuronic acid 5 units [periplasm] => Alginate 5 units of D mannuronate completelly acetylated [periplasm] + 5 CoA [cytosol]
   Genes: PLDIME_01169 and PLDIME_01170 and PLDIME_01171

16. Alginate secretion  AlgE dependent
   Alginate 5 units of D mannuronate completelly acetylated [periplasm] => Alginate 5 units of D mannuronate completelly acetylated [extracellular space]
   Genes: PLDIME_01165

17. Alginate C5 mannuronate epimerase
   Prealginate KT2440 beta 1 4 linked copolymers of beta D mannuronic acid 5 units <=> Beta 1 4 glycosidic 4 beta D mannuronic 1L guluronic acid  (periplasm)
   Genes: PLDIME_01166

18. Alginate secretion  AlgE dependent
   Beta 1 4 glycosidic 4 beta D mannuronic 1L guluronic acid [periplasm] => Beta 1 4 glycosidic 4 beta D mannuronic 1L guluronic acid [extracellular space]
   Genes: PLDIME_01165

19. Alginate C5 mannuronate epimerase
   Prealginate KT2440 beta 1 4 linked copolymers of beta D mannuronic acid 5 units <=> Beta 1 4 glycosidic 3 beta D mannuronic 2L guluronic acid  (periplasm)
   Genes: PLDIME_01166

20. Alginate secretion  AlgE dependent
   Beta 1 4 glycosidic 3 beta D mannuronic 2L guluronic acid [periplasm] => Beta 1 4 glycosidic 3 beta D mannuronic 2L guluronic acid [extracellular space]
   Genes: PLDIME_01165

21. Alginate C5 mannuronate epimerase
   Prealginate KT2440 beta 1 4 linked copolymers of beta D mannuronic acid 5 units <=> Beta 1 4 glycosidic 2 beta D mannuronic 3L guluronic acid  (periplasm)
   Genes: PLDIME_01166

22. Alginate secretion  AlgE dependent
   Beta 1 4 glycosidic 2 beta D mannuronic 3L guluronic acid [periplasm] => Beta 1 4 glycosidic 2 beta D mannuronic 3L guluronic acid [extracellular space]
   Genes: PLDIME_01165

23. Alginate C5 mannuronate epimerase
   Prealginate KT2440 beta 1 4 linked copolymers of beta D mannuronic acid 5 units <=> Beta 1 4 glycosidic 1 beta D mannuronic 4L guluronic acid  (periplasm)
   Genes: PLDIME_01166

24. Alginate secretion  AlgE dependent
   Beta 1 4 glycosidic 1 beta D mannuronic 4L guluronic acid [periplasm] => Beta 1 4 glycosidic 1 beta D mannuronic 4L guluronic acid [extracellular space]
   Genes: PLDIME_01165

25. Alginate C5 mannuronate epimerase
   Prealginate KT2440 beta 1 4 linked copolymers of beta D mannuronic acid 5 units <=> Prealginate KT2440 beta 1 4 linked copolymers of bL guluronic acid 5 units  (periplasm)
   Genes: PLDIME_01166

26. Alginate secretion  AlgE dependent
   Prealginate KT2440 beta 1 4 linked copolymers of bL guluronic acid 5 units [periplasm] => Prealginate KT2440 beta 1 4 linked copolymers of bL guluronic acid 5 units [extracellular space]
   Genes: PLDIME_01165

27. Alginate lyase
   4 H2O + Prealginate KT2440 beta 1 4 linked copolymers of beta D mannuronic acid 5 units => 5 D Mannuronate  (periplasm)
   Genes: PLDIME_01168

28. Alginate secretion  AlgE dependent
   D Mannuronate [periplasm] => D Mannuronate [extracellular space]
   Genes: PLDIME_01165

29. Alginate lyase
   H2O + Prealginate KT2440 beta 1 4 linked copolymers of beta D mannuronic acid 5 units => Dimmer of D mannuronate + Trimmer of D mannuronate  (periplasm)
   Genes: PLDIME_01168

30. Alginate secretion  AlgE dependent
   Dimmer of D mannuronate [periplasm] => Dimmer of D mannuronate [extracellular space]
   Genes: PLDIME_01165

31. Alginate secretion  AlgE dependent
   Trimmer of D mannuronate [periplasm] => Trimmer of D mannuronate [extracellular space]
   Genes: PLDIME_01165